Histidine metabolism in Marinobacter psychrophilus
Subsystem of KBase model GCF_001043175.1, a genome-scale metabolic model of Marinobacter psychrophilus. It holds 12 reactions and 20 genes.
The model file names no subsystems; reactions are grouped by the subsystem or pathway that their identifiers have in BiGG, VMH, KEGG or MetaCyc, so a group may be only a fragment of its pathway.

1. 5-Amino-2-oxopentanoate:2-oxoglutarate aminotransferase, EC 2.6.1.9
   2-Oxoglutarate + L-histidinol-phosphate <-> L-Glutamate + imidazole acetol-phosphate  (cytosol)
   Genes: ABA45_RS12660 and ABA45_RS07175

2. N-Formimino-L-glutamate formiminohydrolase, EC 3.5.3.8
   L-Glutamate + Formamide -> H2O + N-Formimino-L-glutamate  (cytosol)
   Genes: ABA45_RS09870

3. 1-(5-phospho-D-ribosyl)-ATP:diphosphate phospho-alpha-D-ribosyl-transferase, EC 2.4.2.17
   ATP + PRPP -> PPi + H+ + Phosphoribosyl-ATP  (cytosol)
   Genes: ABA45_RS12670 or ABA45_RS12995

4. Phosphoribosyl-ATP pyrophosphohydrolase, EC 3.6.1.31
   H2O + Phosphoribosyl-ATP -> PPi + 2 H+ + Phosphoribosyl-AMP  (cytosol)
   Genes: ABA45_RS16270 and ABA45_RS16265

5. 1-(5-phospho-D-ribosyl)-AMP 1,6-hydrolase, EC 3.5.4.19
   H2O + Phosphoribosyl-AMP <-> phosphoribosylformiminoaicar-phosphate  (cytosol)
   Genes: ABA45_RS16270 and ABA45_RS16265

6. N-(5'-Phospho-D-ribosylformimino)-5-amino-1- (5''-phospho-D-ribosyl)-4-imidazolecarboxamide ketol-isomerase, EC 5.3.1.16
   H+ + phosphoribosylformiminoaicar-phosphate <-> phosphoribulosylformimino-AICAR-phosphate  (cytosol)
   Genes: ABA45_RS15310

7. Imidazole-glycerol-3-phosphate synthase, EC 2.4.2.-, 4.1.3.-, 4.3.2.10
   L-Glutamine + phosphoribulosylformimino-AICAR-phosphate -> L-Glutamate + 2 H+ + D-erythro-imidazol-glycerol-phosphate + AICAR  (cytosol)
   Genes: ABA45_RS15305 and ABA45_RS15315

8. D-erythro-1-(Imidazol-4-yl)glycerol 3-phosphate hydro-lyase, EC 4.2.1.19
   D-erythro-imidazol-glycerol-phosphate -> H2O + imidazole acetol-phosphate  (cytosol)
   Genes: ABA45_RS15320

9. L-Histidinol-phosphate phosphohydrolase, EC 3.1.3.15
   H2O + L-histidinol-phosphate -> Phosphate + L-Histidinol  (cytosol)
   Genes: ABA45_RS16125 or ABA45_RS00165

10. L-Histidinol:NAD+ oxidoreductase, EC 1.1.1.23
   NAD + L-Histidinol <-> NADH + H+ + L-Histidinal  (cytosol)
   Genes: ABA45_RS12665

11. L-Histidinal:NAD+ oxidoreductase, EC 1.1.1.23
   H2O + NAD + L-Histidinal -> NADH + 2 H+ + L-Histidine  (cytosol)
   Genes: ABA45_RS12665

12. Imidazole acetaldehyde:NAD+ oxidoreductase, EC 1.2.1.3
   H2O + NAD + Imidazole acetaldehyde -> NADH + 2 H+ + 4-Imidazoleacetate  (cytosol)
   Genes: ABA45_RS01795 and ABA45_RS16110 and ABA45_RS14505 and ABA45_RS08400 and ABA45_RS16770 and ABA45_RS06205